Alternate Carbon Metabolism in an organism or community that the file does not name
Subsystem of modelGb8_bin50 (Angione-Lab/XTREAM-WP2-metabolic-modelling), a genome-scale metabolic model of an organism or community that the file does not name. It holds 30 reactions and 10 genes.
The model file names no subsystems; reactions are grouped by the subsystem or pathway that their identifiers have in BiGG, VMH, KEGG or MetaCyc, so a group may be only a fragment of its pathway.

- 2-Dehydro-D-gluconate + H+ + NADH -> D-Gluconate + NAD+ in the cytosol. 2-dehydro-D-gluconate reductase (NADH), encoded by NODE_80134_length_2122_cov_14_839381. Rhea 27910, 27911; MetaNetX MNXR94783.
- D-Gluconate + NAD+ <-> 5-Dehydro-D-gluconate + H+ + NADH in the cytosol. 5-keto-D-gluconate 5-reductase, no gene assigned.
- 5-Dehydro-D-gluconate + H+ + NADH <-> L-Idonate + NAD+ in the cytosol. L-idonate 5-dehydrogenase (EC 1.1.1.264, 1.1.1.366), no gene assigned. Rhea 21172, 21173; KEGG R05683; MetaNetX MNXR100801.
- 2-Dehydro-D-gluconate + H+ + NADPH -> D-Gluconate + NADP+ in the cytosol. 2-dehydro-D-gluconate reductase (NADPH) (EC 1.1.1.215), encoded by NODE_80134_length_2122_cov_14_839381. Rhea 16653, 16654; KEGG R01739; MetaNetX MNXR94784.
- ATP + CoA + Propionate (n-C3:0) -> ADP + Phosphate + Propanoyl-CoA in the cytosol. Acetate-CoA ligase (ADP-forming) (EC 6.2.1.13), encoded by NODE_7940_length_8244_cov_16_326413 or NODE_88717_length_1982_cov_15_552673. MetaNetX MNXR95221.
- Phosphate + Propanoyl-CoA -> CoA + Propanoyl phosphate in the cytosol. Phosphate acetyltransferase (EC 2.3.1.222, 2.3.1.8), no gene assigned. Rhea 28046, 28047; KEGG R00921; MetaNetX MNXR102416.
- Methanol + NAD+ <-> Formaldehyde + H+ + NADH in the cytosol. Alcohol dehydrogenase (methanol) (EC 1.1.1.244), no gene assigned. Rhea 19401, 19402; KEGG R00605; MetaNetX MNXR95708.
- Acetaldehyde + H2O + NADP+ -> Acetate + 2 H+ + NADPH in the cytosol. Aldehyde dehydrogenase (acetaldehyde, NADP) (EC 1.2.1.-, 1.2.1.4, 1.2.1.5), encoded by NODE_18232_length_5276_cov_20_720552. Rhea 25298, 25299; KEGG R00711; MetaNetX MNXR95750.
- 2,5-diketo-D-gluconate + H+ + NADPH -> 2-Dehydro-L-gulonate + NADP+ in the cytosol. 2,5-diketo-D-gluconate reductase, no gene assigned. MetaNetX MNXR97489.
- 2-Dehydro-L-gulonate + H+ + NADH -> D-Gluconate + NAD+ in the cytosol. 2-Dehydro-L-gulonate reductase to gluconate (NADH), encoded by NODE_80134_length_2122_cov_14_839381. MetaNetX MNXR94785.
- 2-Dehydro-L-gulonate + H+ + NADPH -> D-Gluconate + NADP+ in the cytosol. 2-Dehydro-L-gulonate reductase to gluconate (NADPH), encoded by NODE_80134_length_2122_cov_14_839381. MetaNetX MNXR94786.
- 2-Dehydro-L-gulonate + H+ + NADH -> L-Idonate + NAD+ in the cytosol. 2-dehydro-L-gulonate reductase (NADH), encoded by NODE_80134_length_2122_cov_14_839381. MetaNetX MNXR94787.
- 2-Dehydro-L-gulonate + H+ + NADPH -> L-Idonate + NADP+ in the cytosol. 2-dehydro-L-gulonate reductase (NADPH), encoded by NODE_80134_length_2122_cov_14_839381. MetaNetX MNXR94788.
- 2,5-diketo-D-gluconate + H+ + NADH -> 5-Dehydro-D-gluconate + NAD+ in the cytosol. 2,5-diketo-D-gluconate reductase (NADH), encoded by NODE_80134_length_2122_cov_14_839381. Rhea 30103, 30104; MetaNetX MNXR97490.
- 2,5-diketo-D-gluconate + H+ + NADPH -> 5-Dehydro-D-gluconate + NADP+ in the cytosol. 2,5-diketo-D-gluconate reductase (NADPH) (EC 1.1.1.215), encoded by NODE_80134_length_2122_cov_14_839381. Rhea 27634, 27635; KEGG R08879; MetaNetX MNXR97491.
- Galactitol 1-phosphate + NAD+ <-> H+ + NADH + D-Tagatose 6-phosphate in the cytosol. Galactitol-1-phosphate dehydrogenase (EC 1.1.1.251), encoded by NODE_48626_length_2935_cov_20_857639. KEGG R05571; MetaNetX MNXR100275.
- 2-Demethylmenaquinone 8 + Glycolate -> 2-Demethylmenaquinol 8 + Glyoxylate in the cytosol. Glycolate oxidase, no gene assigned. MetaNetX MNXR100341.
- ATP + D-Fructose -> ADP + D-Fructose 6-phosphate + H+ in the cytosol. Hexokinase (D-fructose:ATP) (EC 2.7.1.1, 2.7.1.4), no gene assigned. KEGG R00867; MetaNetX MNXR100614.
- Hydroxypyruvate <-> 2-Hydroxy-3-oxopropanoate in the cytosol. Hydroxypyruvate isomerase (EC 5.3.1.22), no gene assigned. Rhea 11952, 11953; KEGG R01394; MetaNetX MNXR100692.
- 2-Hydroxy-3-oxopropanoate + H+ + NADH <-> (R)-Glycerate + NAD+ in the cytosol. Tartronate semialdehyde reductase (EC 1.1.1.60), encoded by NODE_9921_length_7382_cov_15_816023. Rhea 18845, 18846; KEGG R01745; MetaNetX MNXR100682.
- H+ + Hydroxypyruvate + NADH -> (R)-Glycerate + NAD+ in the cytosol. Hydroxypyruvate reductase (NADH) (EC 1.1.1.26, 1.1.1.29, 1.1.1.81), encoded by NODE_80134_length_2122_cov_14_839381. Rhea 17905, 17906; KEGG R01388; MetaNetX MNXR100325.
- H+ + Hydroxypyruvate + NADPH -> (R)-Glycerate + NADP+ in the cytosol. Hydroxypyruvate reductase (NADPH) (EC 1.1.1.79, 1.1.1.81), encoded by NODE_80134_length_2122_cov_14_839381. Rhea 18657, 18658; KEGG R01392; MetaNetX MNXR100336.
- Succinyl-CoA -> (R)-Methylmalonyl-CoA in the cytosol. Methylmalonyl-CoA mutase (EC 5.4.99.2), encoded by NODE_28795_length_4050_cov_16_180726 and NODE_34675_length_3619_cov_16_780022. Rhea 22888, 22889; KEGG R00833; MetaNetX MNXR101661.
- (R)-Methylmalonyl-CoA <-> (S)-Methylmalonyl-CoA in the cytosol. Methylmalonyl-CoA epimerase (EC 5.1.99.1), no gene assigned. Rhea 20553, 20554; KEGG R02765; MetaNetX MNXR101657.
- H+ + (S)-Methylmalonyl-CoA -> CO2 + Propanoyl-CoA in the cytosol. Methylmalonyl-CoA decarboxylase (EC 4.1.1.41, 4.1.1.9), no gene assigned. Rhea 21396, 21397; KEGG R00923; MetaNetX MNXR101656.
- 6 H2O + Myo-Inositol hexakisphosphate -> Myo-Inositol + 6 Phosphate in the periplasm. Phytase (periplasm), no gene assigned. MetaNetX MNXR102659.
- D-Mannose 1-phosphate <-> D-Mannose 6-phosphate in the cytosol. Phosphomannomutase (EC 5.4.2.8), encoded by NODE_19873_length_5028_cov_22_516992. Rhea 11140, 11141; KEGG R01818; MetaNetX MNXR101729.
- D-Tagatose 1,6-biphosphate <-> Dihydroxyacetone phosphate + Glyceraldehyde 3-phosphate in the cytosol. Tagatose-bisphosphate aldolase (EC 4.1.2.40), no gene assigned. Rhea 22948, 22949; KEGG R01069; MetaNetX MNXR104798.
- Dihydroxyacetone phosphate + H2O -> Dihydroxyacetone + Phosphate in the cytosol. Alkaline phosphatase (EC 3.1.3.1, 3.1.3.2), encoded by NODE_63450_length_2477_cov_18_924443. Rhea 51728, 51729; KEGG R01010; MetaNetX MNXR95764.
- ATP + D-Xylulose -> ADP + H+ + D-Xylulose 5-phosphate in the cytosol. Xylulokinase (EC 2.7.1.17), no gene assigned. Rhea 10964, 10965; KEGG R01639; MetaNetX MNXR105255.

Genes: NODE_80134_length_2122_cov_14_839381, NODE_7940_length_8244_cov_16_326413, NODE_88717_length_1982_cov_15_552673, NODE_18232_length_5276_cov_20_720552, NODE_63450_length_2477_cov_18_924443, NODE_48626_length_2935_cov_20_857639, NODE_28795_length_4050_cov_16_180726, NODE_34675_length_3619_cov_16_780022, NODE_19873_length_5028_cov_22_516992, NODE_9921_length_7382_cov_15_816023